# Pantothenate and CoA biosynthesis - Saccharolobus solfataricus 98/2
KEGG pathway sol00770
Organism: Saccharolobus solfataricus 98/2 (Prokaryotes > Archaea > Thermoproteota > Saccharolobus)
Derived from the reference map by orthology, which does not show that the pathway is active here.
Class: Metabolism > Metabolism of cofactors and vitamins

[Coenzyme A biosynthesis, archaea, 2-oxoisovalerate => 4-phosphopantoate => CoA (module M00914, partly present)]
1. 3-Methyl-2-oxobutanoic acid => 2-Dehydropantoate. 5,10-Methylenetetrahydrofolate + 3-Methyl-2-oxobutanoic acid + H2O <=> Tetrahydrofolate + 2-Dehydropantoate (R01226, EC 2.1.2.11). Catalysed by 3-methyl-2-oxobutanoate hydroxymethyltransferase: Ssol_0206.
2. 2-Dehydropantoate <=> (R)-Pantoate. Reaction R02472. No gene is listed for this step.
3. (R)-Pantoate => (R)-4-Phosphopantoate. ATP + (R)-Pantoate <=> ADP + (R)-4-Phosphopantoate (R09378, EC 2.7.1.169). Catalysed by pantoate kinase: Ssol_0204.
4. (R)-4-Phosphopantoate => D-4'-Phosphopantothenate. ATP + (R)-4-Phosphopantoate + beta-Alanine <=> AMP + Diphosphate + D-4'-Phosphopantothenate (R09379, EC 6.3.2.36). Catalysed by 4-phosphopantoate---beta-alanine ligase: Ssol_0205.
5. D-4'-Phosphopantothenate => (R)-4'-Phosphopantothenoyl-L-cysteine. CTP + D-4'-Phosphopantothenate + L-Cysteine <=> CMP + Diphosphate + (R)-4'-Phosphopantothenoyl-L-cysteine (R04231, EC 6.3.2.5). Catalysed by phosphopantothenoylcysteine decarboxylase / phosphopantothenate---cysteine ligase: Ssol_1189.
6. (R)-4'-Phosphopantothenoyl-L-cysteine => Pantetheine 4'-phosphate. (R)-4'-Phosphopantothenoyl-L-cysteine <=> Pantetheine 4'-phosphate + CO2 (R03269, EC 4.1.1.36). Catalysed by phosphopantothenoylcysteine decarboxylase / phosphopantothenate---cysteine ligase: Ssol_1189.
7. Pantetheine 4'-phosphate <=> Dephospho-CoA. Reaction R03035. No gene is listed for this step.
8. Dephospho-CoA => CoA. GTP + Dephospho-CoA <=> GDP + CoA (R12608, EC 2.7.1.237). Catalysed by GTP-dependent dephospho-CoA kinase: Ssol_1393.

[Further reactions]
Pyruvate => (S)-2-Acetolactate. (S)-2-Acetolactate + CO2 <=> 2 Pyruvate (R00226, EC 2.2.1.6). Catalysed by acetolactate synthase I/II/III large subunit: Ssol_0947, Ssol_1643.
(S)-2-Acetolactate => (R)-2,3-Dihydroxy-3-methylbutanoate. (R)-2,3-Dihydroxy-3-methylbutanoate + NADP+ <=> (S)-2-Acetolactate + NADPH + H+ (R04439, EC 1.1.1.86). Catalysed by ketol-acid reductoisomerase: Ssol_1641, Ssol_2748.
(R)-2,3-Dihydroxy-3-methylbutanoate => 3-Methyl-2-oxobutanoic acid. (R)-2,3-Dihydroxy-3-methylbutanoate <=> 3-Methyl-2-oxobutanoic acid + H2O (R04441, EC 4.2.1.9). Catalysed by dihydroxy-acid dehydratase: Ssol_0848.
3-Ureidopropionate => beta-Alanine. 3-Ureidopropionate + H2O <=> beta-Alanine + CO2 + Ammonia (R00905, EC 3.5.1.6). Catalysed by beta-ureidopropionase / N-carbamoyl-L-amino-acid hydrolase: Ssol_0531.
